Cysteine Metabolism in an organism or community that the file does not name
Subsystem of bin_23_metaspades (gzampieri/coco_paper), a genome-scale metabolic model of an organism or community that the file does not name. It holds 8 reactions and 4 genes.
The model file names no subsystems; reactions are grouped by the subsystem or pathway that their identifiers have in BiGG, VMH, KEGG or MetaCyc, so a group may be only a fragment of its pathway.

reaction | equation | compartment | EC | gene rule | PMID
Sulfate adenyltransferase | ATP + GTP + H2O + Sulfate => Adenosine 5'-phosphosulfate + GDP + Phosphate + Diphosphate | cytosol | 2.7.7.4 | bin_23_metaspades__1_1499 | -
Adenylyl-sulfate kinase | Adenosine 5'-phosphosulfate + ATP => ADP + H+ + 3'-Phosphoadenylyl sulfate | cytosol | 2.7.1.25 | bin_23_metaspades__1_1499 | -
Phosphoadenylyl-sulfate reductase (thioredoxin) | 3'-Phosphoadenylyl sulfate + Reduced thioredoxin => 2 H+ + Adenosine 3',5'-bisphosphate + Sulfite + Oxidized thioredoxin | cytosol | 1.8.4.8 | bin_23_metaspades__1_1112 | -
3',5'-bisphosphate nucleotidase | H2O + Adenosine 3',5'-bisphosphate => AMP + Phosphate | cytosol | 3.1.3.7 | - | -
Cysteine synthase  Thiosulfate | O-Acetyl-L-serine + Reduced thioredoxin + Thiosulfate <=> Acetate + L-Cysteine + H+ + Sulfite + Oxidized thioredoxin | cytosol | 2.5.1.47, 2.5.1.49, 4.2.99.8 | - | -
Serine O-acetyltransferase | Acetyl-CoA + L-Serine <=> O-Acetyl-L-serine + Coenzyme A | cytosol | 2.3.1.30 | bin_23_metaspades__1_729 | -
L-sulfolactate dehydrogenase (NAD+) | Nicotinamide adenine dinucleotide + Sl L c <=> H+ + Nicotinamide adenine dinucleotide - reduced + 3spyr c | cytosol | 1.1.1.310 | bin_23_metaspades__1_1521 | -
TSR | H2 + Thiosulfate => Hydrogen sulfide + Sulfite | cytosol | - | - | -

Genes: bin_23_metaspades__1_1499, bin_23_metaspades__1_1112, bin_23_metaspades__1_729, bin_23_metaspades__1_1521